One subsystem of EMBL GEMs Pseudomonas mendocina ymp, a genome-scale metabolic model of Pseudomonas mendocina ymp: 13 reactions and 17 genes.
The model file names no subsystems; reactions are grouped by the subsystem or pathway that their identifiers have in BiGG, VMH, KEGG or MetaCyc, so a group may be only a fragment of its pathway.

1. Acetate kinase, EC 2.7.2.15
   Acetate + ATP <=> Acetyl phosphate + ADP  (cytosol)
   Genes: WP_003240501.1

2. Phosphotransacetylase, EC 2.3.1.8
   Acetyl-CoA + Phosphate <=> Acetyl phosphate + CoA  (cytosol)
   Genes: WP_012019596.1

3. Acetyl-CoA synthetase, EC 6.2.1.1
   Acetate + ATP + CoA => Acetyl-CoA + AMP + Diphosphate  (cytosol)
   Genes: WP_004374086.1 or WP_012018464.1 or WP_012019570.1

4. Acetaldehyde dehydrogenase (acetylating), EC 1.2.1.10
   Acetaldehyde + CoA + NAD+ <=> Acetyl-CoA + H+ + NADH  (cytosol)
   Genes: WP_011920667.1

5. Acetaldehyde dehydrogenase
   Acetyl-CoA + 2 H+ + 2 NADH => CoA + Ethanol + 2 NAD+  (cytosol)
   Genes: WP_011920667.1

6. Alcohol dehydrogenase (ethanol), EC 1.1.1.71
   Ethanol + NAD+ <=> Acetaldehyde + H+ + NADH  (cytosol)
   Genes: WP_011920450.1 or WP_011920667.1 or WP_012018426.1 or WP_012019171.1 or WP_012020319.1

7. Alcohol dehydrogenase  reverse rxn  acetaldehyde   ethanol, EC 1.1.1.71
   Acetaldehyde + H+ + NADH => Ethanol + NAD+  (cytosol)
   Genes: WP_011920450.1 or WP_012020319.1

8. Aldose reductase (acetol)
   Acetol + H+ + NADPH => (S)-Propane-1,2-diol + NADP+  (cytosol)

9. (S)-Malate:(acceptor) oxidoreductase, EC 1.1.5.4
   FAD + L-Malate => FADH2 + Oxaloacetate  (cytosol)
   Genes: WP_041772938.1

10. Oxaloacetate decarboxylase, EC 4.1.1.3
   H+ + Oxaloacetate => CO2 + Pyruvate  (cytosol)
   Genes: WP_012020221.1

11. D-lactate dehydrogenase, EC 1.1.1.28
   D-Lactate + NAD+ <=> H+ + NADH + Pyruvate  (cytosol)
   Genes: WP_012018242.1 or WP_012019592.1

12. Pyruvate flavodoxin oxidoreductase, EC 1.2.7.-, 1.2.7.1
   CoA + H+ + Pyruvate + Flavodoxin (oxidized) - obsolete => Acetyl-CoA + CO2 + Flavodoxin (reduced) - obsolete  (cytosol)
   Genes: (WP_003241537.1 and WP_012018067.1) or (WP_012018032.1 and WP_012018067.1)

13. D-Lactaldehyde NAD+ oxidoreductase (glutathione-formylating)
   Reduced glutathione + D-Lactaldehyde + NAD+ <=> H+ + (R)-S-Lactoylglutathione + NADH  (cytosol)
   Genes: WP_012019171.1

Subsystem: Pyruvate metabolism